One subsystem of 230 (emmaatlls/git_repository_emma), a genome-scale metabolic model of an organism or community that the file does not name: 4 reactions and 4 genes.
The model file names no subsystems; reactions are grouped by the subsystem or pathway that their identifiers have in BiGG, VMH, KEGG or MetaCyc, so a group may be only a fragment of its pathway.

1. 6-phospho-beta-galactosidase
   H2O + Lactose-6-phosphate ⇌ D-Galactose 6-phosphate + Beta-D-Glucose  (cytosol)
   Genes: OLAFBI_01834

2. Gluconokinase
   ATP + D-Gluconate → 6-Phospho-D-gluconate + ADP + H+  (cytosol)
   Genes: OLAFBI_01213

3. Aldose 1-epimerase, EC 5.1.3.3
   Alpha D-glucose ⇌ D-Glucose  (cytosol)
   Genes: OLAFBI_03155

4. Salicylate NADH oxygen oxidoreductase 1-hydroxylating
   2 H+ + NADH + O2 + Salicylate → Catechol + CO2 + H2O + NAD+  (cytosol)
   Genes: OLAFBI_00365

Subsystem: Carbohydrate Metabolism